Cardiolipin Biosynthesis CL(22:6(4Z,7Z,10Z,13Z,16Z,19Z)/14:0/18:2(9Z,12Z)/22:5(4Z,7Z,10Z,13Z,16Z)) (SMP0230018)

Organism: Homo sapiens
Category: Metabolite Pathway / Metabolic

Summary
Cardiolipin (CL) is an important component of the inner mitochondrial membrane where it constitutes about 20% of the total lipid composition. It is essential for the optimal function of numerous enzymes that are involved in mitochondrial energy metabolism (Wikipedia). Cardiolipin biosynthesis occurs mainly in the mitochondria, but there also exists an alternative synthesis route for CDP-diacylglycerol that takes place in the endoplasmic reticulum. This second route may supplement this pathway. All membrane-localized enzymes are coloured dark green in the image. First, dihydroxyacetone phosphate (or glycerone phosphate) from glycolysis is used by the cytosolic enzyme glycerol-3-phosphate dehydrogenase [NAD(+)] to synthesize sn-glycerol 3-phosphate. Second, the mitochondrial outer membrane enzyme glycerol-3-phosphate acyltransferase esterifies an acyl-group to the sn-1 position of sn-glycerol 3-phosphate to form 1-acyl-sn-glycerol 3-phosphate (lysophosphatidic acid or LPA). Third, the enzyme 1-acyl-sn-glycerol-3-phosphate acyltransferase converts LPA into phosphatidic acid (PA or 1,2-diacyl-sn-glycerol 3-phosphate) by esterifying an acyl-group to the sn-2 position of the glycerol backbone. PA is then transferred to the inner mitochondrial membrane to continue cardiolipin synthesis. Fourth, magnesium-dependent phosphatidate cytidylyltransferase catalyzes the conversion of PA into CDP-diacylglycerol. Fifth, CDP-diacylglycerol--glycerol-3-phosphate 3-phosphatidyltransferase synthesizes phosphatidylglycerophosphate (PGP). Sixth, phosphatidylglycerophosphatase and protein-tyrosine phosphatase dephosphorylates PGP to form phosphatidylglycerol (PG). Last, cardiolipin synthase catalyzes the synthesis of cardiolipin by transferring a phosphatidyl group from a second CDP-diacylglycerol to PG. It requires a divalent metal cation cofactor.

References
PMID 16678169, PMID 21173190, PMID 22409430, PMID 16460752, PMID 24549054, PMID 7772607, PMID 14702039, PMID 17974005